Model Exported from COBRA Toolbox (emilpaulitz/PCM): Lightreactions (part 26 of 45)
Organism: an organism or community that the file does not name
1506 reactions and 120 genes.

970. photosystem II (PSII_h_EXP_376), EC 1.10.3.9
   2 H2O, water [chloroplast] + 4 H+, proton [chloroplast] + 4 Photon [chloroplast] + 2 Plastoquinone-9 [chloroplast] + 0.00586738 prot_G00210 [chloroplast] + 0.00847227 prot_G00221 [chloroplast] + 0.0043989 prot_G00256 [chloroplast] + 0.00851752 prot_G00338 [chloroplast] + 0.00354605 prot_G00504 [chloroplast] + 0.00411388 prot_G00621 [chloroplast] + 0.00334461 prot_G00713 [chloroplast] + 0.0106049 prot_G00799 [chloroplast] + 0.00721216 prot_G01132 [chloroplast] + 0.0263364 prot_G01553 [chloroplast] + 0.0118793 prot_G01573 [chloroplast] + 0.0033811 prot_G01624 [chloroplast] + 0.00330264 prot_G01630 [chloroplast] + 0.0112498 prot_G01666 [chloroplast] + 0.0170967 prot_G01700 [chloroplast] + 0.00150243 prot_P56781 [chloroplast] + 0.0025454 prot_P56782 [chloroplast] + 0.00239724 prot_P56790 [chloroplast] + 0.00163125 prot_P60129 [chloroplast] + 0.00139477 prot_P61839 [chloroplast] + 0.00161446 prot_P62095 [chloroplast] + 0.00152104 prot_P62100 [chloroplast] + 0.00138054 prot_P62109 [chloroplast] + 0.00172321 prot_P62113 [chloroplast] -> O2, oxygen [chloroplast] + 4 H+, proton [thylakoidLumen] + 2 Plastoquinol-9 [chloroplast]
   Genes: ATIshikawa_CG10200 and ATIshikawa_CG10250 and ATIshikawa_CG10790 and ATIshikawa_CG11170 and ATIshikawa_CG11180 and ATIshikawa_CG11190 and ATIshikawa_1G15610 and ATIshikawa_1G42930 and ATIshikawa_1G60460 and ATIshikawa_1G71010 and ATIshikawa_2G14360 and ATIshikawa_2G29790 and ATIshikawa_3G30240 and ATIshikawa_3G46160 and ATIshikawa_4G28850 and AtCg00070 and AtCg00080 and AtCg00220 and AtCg00300 and AtCg00550 and AtCg00560 and AtCg00570 and AtCg00690 and AtCg00700

971. photosystem II (PSII_h_EXP_377), EC 1.10.3.9
   2 H2O, water [chloroplast] + 4 H+, proton [chloroplast] + 4 Photon [chloroplast] + 2 Plastoquinone-9 [chloroplast] + 0.00586738 prot_G00210 [chloroplast] + 0.00847227 prot_G00221 [chloroplast] + 0.0043989 prot_G00256 [chloroplast] + 0.00851752 prot_G00338 [chloroplast] + 0.00354605 prot_G00504 [chloroplast] + 0.00411388 prot_G00621 [chloroplast] + 0.00334461 prot_G00713 [chloroplast] + 0.0106049 prot_G00799 [chloroplast] + 0.00721216 prot_G01132 [chloroplast] + 0.0170967 prot_G01548 [chloroplast] + 0.0118793 prot_G01573 [chloroplast] + 0.0033811 prot_G01624 [chloroplast] + 0.00330264 prot_G01630 [chloroplast] + 0.0112498 prot_G01666 [chloroplast] + 0.0254697 prot_G01707 [chloroplast] + 0.00150243 prot_P56781 [chloroplast] + 0.0025454 prot_P56782 [chloroplast] + 0.00239724 prot_P56790 [chloroplast] + 0.00163125 prot_P60129 [chloroplast] + 0.00139477 prot_P61839 [chloroplast] + 0.00161446 prot_P62095 [chloroplast] + 0.00152104 prot_P62100 [chloroplast] + 0.00138054 prot_P62109 [chloroplast] + 0.00172321 prot_P62113 [chloroplast] -> O2, oxygen [chloroplast] + 4 H+, proton [thylakoidLumen] + 2 Plastoquinol-9 [chloroplast]
   Genes: ATIshikawa_CG10200 and ATIshikawa_CG10250 and ATIshikawa_CG10510 and ATIshikawa_CG11170 and ATIshikawa_CG11190 and ATIshikawa_CG11460 and ATIshikawa_1G15610 and ATIshikawa_1G42930 and ATIshikawa_1G60460 and ATIshikawa_1G71010 and ATIshikawa_2G14360 and ATIshikawa_2G29790 and ATIshikawa_3G30240 and ATIshikawa_3G46160 and ATIshikawa_4G28850 and AtCg00070 and AtCg00080 and AtCg00220 and AtCg00300 and AtCg00550 and AtCg00560 and AtCg00570 and AtCg00690 and AtCg00700

972. photosystem II (PSII_h_EXP_378), EC 1.10.3.9
   2 H2O, water [chloroplast] + 4 H+, proton [chloroplast] + 4 Photon [chloroplast] + 2 Plastoquinone-9 [chloroplast] + 0.00586738 prot_G00210 [chloroplast] + 0.00847227 prot_G00221 [chloroplast] + 0.0043989 prot_G00256 [chloroplast] + 0.00851752 prot_G00338 [chloroplast] + 0.00354605 prot_G00504 [chloroplast] + 0.00411388 prot_G00621 [chloroplast] + 0.00334461 prot_G00713 [chloroplast] + 0.0106049 prot_G00799 [chloroplast] + 0.00721216 prot_G01132 [chloroplast] + 0.0033811 prot_G01571 [chloroplast] + 0.0118793 prot_G01573 [chloroplast] + 0.00330264 prot_G01630 [chloroplast] + 0.0112498 prot_G01666 [chloroplast] + 0.0170967 prot_G01700 [chloroplast] + 0.0254697 prot_G01707 [chloroplast] + 0.00150243 prot_P56781 [chloroplast] + 0.0025454 prot_P56782 [chloroplast] + 0.00239724 prot_P56790 [chloroplast] + 0.00163125 prot_P60129 [chloroplast] + 0.00139477 prot_P61839 [chloroplast] + 0.00161446 prot_P62095 [chloroplast] + 0.00152104 prot_P62100 [chloroplast] + 0.00138054 prot_P62109 [chloroplast] + 0.00172321 prot_P62113 [chloroplast] -> O2, oxygen [chloroplast] + 4 H+, proton [thylakoidLumen] + 2 Plastoquinol-9 [chloroplast]
   Genes: ATIshikawa_CG10200 and ATIshikawa_CG10250 and ATIshikawa_CG10510 and ATIshikawa_CG11170 and ATIshikawa_CG11180 and ATIshikawa_CG11470 and ATIshikawa_1G15610 and ATIshikawa_1G42930 and ATIshikawa_1G60460 and ATIshikawa_1G71010 and ATIshikawa_2G14360 and ATIshikawa_2G29790 and ATIshikawa_3G30240 and ATIshikawa_3G46160 and ATIshikawa_4G28850 and AtCg00070 and AtCg00080 and AtCg00220 and AtCg00300 and AtCg00550 and AtCg00560 and AtCg00570 and AtCg00690 and AtCg00700

973. photosystem II (PSII_h_EXP_379), EC 1.10.3.9
   2 H2O, water [chloroplast] + 4 H+, proton [chloroplast] + 4 Photon [chloroplast] + 2 Plastoquinone-9 [chloroplast] + 0.00586738 prot_G00210 [chloroplast] + 0.00847227 prot_G00221 [chloroplast] + 0.0043989 prot_G00256 [chloroplast] + 0.00851752 prot_G00338 [chloroplast] + 0.00354605 prot_G00504 [chloroplast] + 0.00411388 prot_G00621 [chloroplast] + 0.00334461 prot_G00713 [chloroplast] + 0.0106049 prot_G00799 [chloroplast] + 0.00721216 prot_G01132 [chloroplast] + 0.0170967 prot_G01548 [chloroplast] + 0.0033811 prot_G01571 [chloroplast] + 0.0118793 prot_G01573 [chloroplast] + 0.0109669 prot_G01615 [chloroplast] + 0.00330264 prot_G01630 [chloroplast] + 0.0112498 prot_G01666 [chloroplast] + 0.00150243 prot_P56781 [chloroplast] + 0.0025454 prot_P56782 [chloroplast] + 0.00239724 prot_P56790 [chloroplast] + 0.00163125 prot_P60129 [chloroplast] + 0.00139477 prot_P61839 [chloroplast] + 0.00161446 prot_P62095 [chloroplast] + 0.00152104 prot_P62100 [chloroplast] + 0.00138054 prot_P62109 [chloroplast] + 0.00172321 prot_P62113 [chloroplast] -> O2, oxygen [chloroplast] + 4 H+, proton [thylakoidLumen] + 2 Plastoquinol-9 [chloroplast]
   Genes: ATIshikawa_CG10200 and ATIshikawa_CG10210 and ATIshikawa_CG10250 and ATIshikawa_CG11170 and ATIshikawa_CG11460 and ATIshikawa_CG11470 and ATIshikawa_1G15610 and ATIshikawa_1G42930 and ATIshikawa_1G60460 and ATIshikawa_1G71010 and ATIshikawa_2G14360 and ATIshikawa_2G29790 and ATIshikawa_3G30240 and ATIshikawa_3G46160 and ATIshikawa_4G28850 and AtCg00070 and AtCg00080 and AtCg00220 and AtCg00300 and AtCg00550 and AtCg00560 and AtCg00570 and AtCg00690 and AtCg00700

974. photosystem II (PSII_h_EXP_38), EC 1.10.3.9
   2 H2O, water [chloroplast] + 4 H+, proton [chloroplast] + 4 Photon [chloroplast] + 2 Plastoquinone-9 [chloroplast] + 0.00586738 prot_G00210 [chloroplast] + 0.00847227 prot_G00221 [chloroplast] + 0.0043989 prot_G00256 [chloroplast] + 0.00851752 prot_G00338 [chloroplast] + 0.00354605 prot_G00504 [chloroplast] + 0.00411388 prot_G00621 [chloroplast] + 0.00334461 prot_G00713 [chloroplast] + 0.00721216 prot_G01132 [chloroplast] + 0.0106338 prot_G01526 [chloroplast] + 0.0263364 prot_G01553 [chloroplast] + 0.0033811 prot_G01624 [chloroplast] + 0.00330264 prot_G01630 [chloroplast] + 0.0170967 prot_G01661 [chloroplast] + 0.0112498 prot_G01666 [chloroplast] + 0.0118793 prot_G01703 [chloroplast] + 0.00150243 prot_P56781 [chloroplast] + 0.0025454 prot_P56782 [chloroplast] + 0.00239724 prot_P56790 [chloroplast] + 0.00163125 prot_P60129 [chloroplast] + 0.00139477 prot_P61839 [chloroplast] + 0.00161446 prot_P62095 [chloroplast] + 0.00152104 prot_P62100 [chloroplast] + 0.00138054 prot_P62109 [chloroplast] + 0.00172321 prot_P62113 [chloroplast] -> O2, oxygen [chloroplast] + 4 H+, proton [thylakoidLumen] + 2 Plastoquinol-9 [chloroplast]
   Genes: ATIshikawa_CG10140 and ATIshikawa_CG10200 and ATIshikawa_CG10790 and ATIshikawa_CG11170 and ATIshikawa_CG11190 and ATIshikawa_CG11340 and ATIshikawa_1G15610 and ATIshikawa_1G42930 and ATIshikawa_1G60460 and ATIshikawa_1G71010 and ATIshikawa_2G14360 and ATIshikawa_2G29790 and ATIshikawa_3G30240 and ATIshikawa_4G28850 and ATIshikawa_5G64990 and AtCg00070 and AtCg00080 and AtCg00220 and AtCg00300 and AtCg00550 and AtCg00560 and AtCg00570 and AtCg00690 and AtCg00700

975. photosystem II (PSII_h_EXP_380), EC 1.10.3.9
   2 H2O, water [chloroplast] + 4 H+, proton [chloroplast] + 4 Photon [chloroplast] + 2 Plastoquinone-9 [chloroplast] + 0.00586738 prot_G00210 [chloroplast] + 0.00847227 prot_G00221 [chloroplast] + 0.0043989 prot_G00256 [chloroplast] + 0.00851752 prot_G00338 [chloroplast] + 0.00354605 prot_G00504 [chloroplast] + 0.00411388 prot_G00621 [chloroplast] + 0.00334461 prot_G00713 [chloroplast] + 0.0106049 prot_G00799 [chloroplast] + 0.00721216 prot_G01132 [chloroplast] + 0.0170967 prot_G01548 [chloroplast] + 0.00330264 prot_G01630 [chloroplast] + 0.0254391 prot_G01638 [chloroplast] + 0.0112498 prot_G01666 [chloroplast] + 0.0118793 prot_G01703 [chloroplast] + 0.0033811 prot_G01706 [chloroplast] + 0.00150243 prot_P56781 [chloroplast] + 0.0025454 prot_P56782 [chloroplast] + 0.00239724 prot_P56790 [chloroplast] + 0.00163125 prot_P60129 [chloroplast] + 0.00139477 prot_P61839 [chloroplast] + 0.00161446 prot_P62095 [chloroplast] + 0.00152104 prot_P62100 [chloroplast] + 0.00138054 prot_P62109 [chloroplast] + 0.00172321 prot_P62113 [chloroplast] -> O2, oxygen [chloroplast] + 4 H+, proton [thylakoidLumen] + 2 Plastoquinol-9 [chloroplast]
   Genes: ATIshikawa_CG10140 and ATIshikawa_CG10200 and ATIshikawa_CG10440 and ATIshikawa_CG11170 and ATIshikawa_CG11350 and ATIshikawa_CG11460 and ATIshikawa_1G15610 and ATIshikawa_1G42930 and ATIshikawa_1G60460 and ATIshikawa_1G71010 and ATIshikawa_2G14360 and ATIshikawa_2G29790 and ATIshikawa_3G30240 and ATIshikawa_3G46160 and ATIshikawa_4G28850 and AtCg00070 and AtCg00080 and AtCg00220 and AtCg00300 and AtCg00550 and AtCg00560 and AtCg00570 and AtCg00690 and AtCg00700

976. photosystem II (PSII_h_EXP_381), EC 1.10.3.9
   2 H2O, water [chloroplast] + 4 H+, proton [chloroplast] + 4 Photon [chloroplast] + 2 Plastoquinone-9 [chloroplast] + 0.00586738 prot_G00210 [chloroplast] + 0.00847227 prot_G00221 [chloroplast] + 0.0043989 prot_G00256 [chloroplast] + 0.00851752 prot_G00338 [chloroplast] + 0.00354605 prot_G00504 [chloroplast] + 0.00411388 prot_G00621 [chloroplast] + 0.00334461 prot_G00713 [chloroplast] + 0.0106049 prot_G00799 [chloroplast] + 0.00721216 prot_G01132 [chloroplast] + 0.0033811 prot_G01571 [chloroplast] + 0.00330264 prot_G01630 [chloroplast] + 0.0254391 prot_G01638 [chloroplast] + 0.0170967 prot_G01661 [chloroplast] + 0.0112498 prot_G01666 [chloroplast] + 0.0118793 prot_G01703 [chloroplast] + 0.00150243 prot_P56781 [chloroplast] + 0.0025454 prot_P56782 [chloroplast] + 0.00239724 prot_P56790 [chloroplast] + 0.00163125 prot_P60129 [chloroplast] + 0.00139477 prot_P61839 [chloroplast] + 0.00161446 prot_P62095 [chloroplast] + 0.00152104 prot_P62100 [chloroplast] + 0.00138054 prot_P62109 [chloroplast] + 0.00172321 prot_P62113 [chloroplast] -> O2, oxygen [chloroplast] + 4 H+, proton [thylakoidLumen] + 2 Plastoquinol-9 [chloroplast]
   Genes: ATIshikawa_CG10140 and ATIshikawa_CG10200 and ATIshikawa_CG10440 and ATIshikawa_CG11170 and ATIshikawa_CG11340 and ATIshikawa_CG11470 and ATIshikawa_1G15610 and ATIshikawa_1G42930 and ATIshikawa_1G60460 and ATIshikawa_1G71010 and ATIshikawa_2G14360 and ATIshikawa_2G29790 and ATIshikawa_3G30240 and ATIshikawa_3G46160 and ATIshikawa_4G28850 and AtCg00070 and AtCg00080 and AtCg00220 and AtCg00300 and AtCg00550 and AtCg00560 and AtCg00570 and AtCg00690 and AtCg00700

977. photosystem II (PSII_h_EXP_382), EC 1.10.3.9
   2 H2O, water [chloroplast] + 4 H+, proton [chloroplast] + 4 Photon [chloroplast] + 2 Plastoquinone-9 [chloroplast] + 0.00586738 prot_G00210 [chloroplast] + 0.00847227 prot_G00221 [chloroplast] + 0.0043989 prot_G00256 [chloroplast] + 0.00851752 prot_G00338 [chloroplast] + 0.00354605 prot_G00504 [chloroplast] + 0.00411388 prot_G00621 [chloroplast] + 0.00334461 prot_G00713 [chloroplast] + 0.0106049 prot_G00799 [chloroplast] + 0.00721216 prot_G01132 [chloroplast] + 0.0118793 prot_G01573 [chloroplast] + 0.00330264 prot_G01630 [chloroplast] + 0.0254391 prot_G01638 [chloroplast] + 0.0170967 prot_G01661 [chloroplast] + 0.0112498 prot_G01666 [chloroplast] + 0.0033811 prot_G01706 [chloroplast] + 0.00150243 prot_P56781 [chloroplast] + 0.0025454 prot_P56782 [chloroplast] + 0.00239724 prot_P56790 [chloroplast] + 0.00163125 prot_P60129 [chloroplast] + 0.00139477 prot_P61839 [chloroplast] + 0.00161446 prot_P62095 [chloroplast] + 0.00152104 prot_P62100 [chloroplast] + 0.00138054 prot_P62109 [chloroplast] + 0.00172321 prot_P62113 [chloroplast] -> O2, oxygen [chloroplast] + 4 H+, proton [thylakoidLumen] + 2 Plastoquinol-9 [chloroplast]
   Genes: ATIshikawa_CG10200 and ATIshikawa_CG10250 and ATIshikawa_CG10440 and ATIshikawa_CG11170 and ATIshikawa_CG11340 and ATIshikawa_CG11350 and ATIshikawa_1G15610 and ATIshikawa_1G42930 and ATIshikawa_1G60460 and ATIshikawa_1G71010 and ATIshikawa_2G14360 and ATIshikawa_2G29790 and ATIshikawa_3G30240 and ATIshikawa_3G46160 and ATIshikawa_4G28850 and AtCg00070 and AtCg00080 and AtCg00220 and AtCg00300 and AtCg00550 and AtCg00560 and AtCg00570 and AtCg00690 and AtCg00700

978. photosystem II (PSII_h_EXP_383), EC 1.10.3.9
   2 H2O, water [chloroplast] + 4 H+, proton [chloroplast] + 4 Photon [chloroplast] + 2 Plastoquinone-9 [chloroplast] + 0.00586738 prot_G00210 [chloroplast] + 0.00847227 prot_G00221 [chloroplast] + 0.0043989 prot_G00256 [chloroplast] + 0.00851752 prot_G00338 [chloroplast] + 0.00354605 prot_G00504 [chloroplast] + 0.00411388 prot_G00621 [chloroplast] + 0.00334461 prot_G00713 [chloroplast] + 0.0106049 prot_G00799 [chloroplast] + 0.00721216 prot_G01132 [chloroplast] + 0.0170967 prot_G01548 [chloroplast] + 0.0033811 prot_G01571 [chloroplast] + 0.0118793 prot_G01577 [chloroplast] + 0.00330264 prot_G01630 [chloroplast] + 0.0254391 prot_G01638 [chloroplast] + 0.0112498 prot_G01666 [chloroplast] + 0.00150243 prot_P56781 [chloroplast] + 0.0025454 prot_P56782 [chloroplast] + 0.00239724 prot_P56790 [chloroplast] + 0.00163125 prot_P60129 [chloroplast] + 0.00139477 prot_P61839 [chloroplast] + 0.00161446 prot_P62095 [chloroplast] + 0.00152104 prot_P62100 [chloroplast] + 0.00138054 prot_P62109 [chloroplast] + 0.00172321 prot_P62113 [chloroplast] -> O2, oxygen [chloroplast] + 4 H+, proton [thylakoidLumen] + 2 Plastoquinol-9 [chloroplast]
   Genes: ATIshikawa_CG10010 and ATIshikawa_CG10200 and ATIshikawa_CG10440 and ATIshikawa_CG11170 and ATIshikawa_CG11460 and ATIshikawa_CG11470 and ATIshikawa_1G15610 and ATIshikawa_1G42930 and ATIshikawa_1G60460 and ATIshikawa_1G71010 and ATIshikawa_2G14360 and ATIshikawa_2G29790 and ATIshikawa_3G30240 and ATIshikawa_3G46160 and ATIshikawa_4G28850 and AtCg00070 and AtCg00080 and AtCg00220 and AtCg00300 and AtCg00550 and AtCg00560 and AtCg00570 and AtCg00690 and AtCg00700

979. photosystem II (PSII_h_EXP_384), EC 1.10.3.9
   2 H2O, water [chloroplast] + 4 H+, proton [chloroplast] + 4 Photon [chloroplast] + 2 Plastoquinone-9 [chloroplast] + 0.00586738 prot_G00210 [chloroplast] + 0.00847227 prot_G00221 [chloroplast] + 0.0043989 prot_G00256 [chloroplast] + 0.00851752 prot_G00338 [chloroplast] + 0.00354605 prot_G00504 [chloroplast] + 0.00411388 prot_G00621 [chloroplast] + 0.00334461 prot_G00713 [chloroplast] + 0.0106049 prot_G00799 [chloroplast] + 0.00721216 prot_G01132 [chloroplast] + 0.0170967 prot_G01548 [chloroplast] + 0.0033811 prot_G01571 [chloroplast] + 0.0254697 prot_G01602 [chloroplast] + 0.00330264 prot_G01630 [chloroplast] + 0.0112498 prot_G01666 [chloroplast] + 0.0118793 prot_G01703 [chloroplast] + 0.00150243 prot_P56781 [chloroplast] + 0.0025454 prot_P56782 [chloroplast] + 0.00239724 prot_P56790 [chloroplast] + 0.00163125 prot_P60129 [chloroplast] + 0.00139477 prot_P61839 [chloroplast] + 0.00161446 prot_P62095 [chloroplast] + 0.00152104 prot_P62100 [chloroplast] + 0.00138054 prot_P62109 [chloroplast] + 0.00172321 prot_P62113 [chloroplast] -> O2, oxygen [chloroplast] + 4 H+, proton [thylakoidLumen] + 2 Plastoquinol-9 [chloroplast]
   Genes: ATIshikawa_CG10140 and ATIshikawa_CG10200 and ATIshikawa_CG10300 and ATIshikawa_CG11170 and ATIshikawa_CG11460 and ATIshikawa_CG11470 and ATIshikawa_1G15610 and ATIshikawa_1G42930 and ATIshikawa_1G60460 and ATIshikawa_1G71010 and ATIshikawa_2G14360 and ATIshikawa_2G29790 and ATIshikawa_3G30240 and ATIshikawa_3G46160 and ATIshikawa_4G28850 and AtCg00070 and AtCg00080 and AtCg00220 and AtCg00300 and AtCg00550 and AtCg00560 and AtCg00570 and AtCg00690 and AtCg00700

980. photosystem II (PSII_h_EXP_385), EC 1.10.3.9
   2 H2O, water [chloroplast] + 4 H+, proton [chloroplast] + 4 Photon [chloroplast] + 2 Plastoquinone-9 [chloroplast] + 0.00586738 prot_G00210 [chloroplast] + 0.00847227 prot_G00221 [chloroplast] + 0.0043989 prot_G00256 [chloroplast] + 0.00851752 prot_G00338 [chloroplast] + 0.00354605 prot_G00504 [chloroplast] + 0.00411388 prot_G00621 [chloroplast] + 0.00334461 prot_G00713 [chloroplast] + 0.0106049 prot_G00799 [chloroplast] + 0.00721216 prot_G01132 [chloroplast] + 0.0170967 prot_G01548 [chloroplast] + 0.0118793 prot_G01573 [chloroplast] + 0.0254697 prot_G01602 [chloroplast] + 0.00330264 prot_G01630 [chloroplast] + 0.0112498 prot_G01666 [chloroplast] + 0.0033811 prot_G01706 [chloroplast] + 0.00150243 prot_P56781 [chloroplast] + 0.0025454 prot_P56782 [chloroplast] + 0.00239724 prot_P56790 [chloroplast] + 0.00163125 prot_P60129 [chloroplast] + 0.00139477 prot_P61839 [chloroplast] + 0.00161446 prot_P62095 [chloroplast] + 0.00152104 prot_P62100 [chloroplast] + 0.00138054 prot_P62109 [chloroplast] + 0.00172321 prot_P62113 [chloroplast] -> O2, oxygen [chloroplast] + 4 H+, proton [thylakoidLumen] + 2 Plastoquinol-9 [chloroplast]
   Genes: ATIshikawa_CG10200 and ATIshikawa_CG10250 and ATIshikawa_CG10300 and ATIshikawa_CG11170 and ATIshikawa_CG11350 and ATIshikawa_CG11460 and ATIshikawa_1G15610 and ATIshikawa_1G42930 and ATIshikawa_1G60460 and ATIshikawa_1G71010 and ATIshikawa_2G14360 and ATIshikawa_2G29790 and ATIshikawa_3G30240 and ATIshikawa_3G46160 and ATIshikawa_4G28850 and AtCg00070 and AtCg00080 and AtCg00220 and AtCg00300 and AtCg00550 and AtCg00560 and AtCg00570 and AtCg00690 and AtCg00700

981. photosystem II (PSII_h_EXP_386), EC 1.10.3.9
   2 H2O, water [chloroplast] + 4 H+, proton [chloroplast] + 4 Photon [chloroplast] + 2 Plastoquinone-9 [chloroplast] + 0.00586738 prot_G00210 [chloroplast] + 0.00847227 prot_G00221 [chloroplast] + 0.0043989 prot_G00256 [chloroplast] + 0.00851752 prot_G00338 [chloroplast] + 0.00354605 prot_G00504 [chloroplast] + 0.00411388 prot_G00621 [chloroplast] + 0.00334461 prot_G00713 [chloroplast] + 0.0106049 prot_G00799 [chloroplast] + 0.00721216 prot_G01132 [chloroplast] + 0.0033811 prot_G01571 [chloroplast] + 0.0118793 prot_G01573 [chloroplast] + 0.0254697 prot_G01602 [chloroplast] + 0.00330264 prot_G01630 [chloroplast] + 0.0170967 prot_G01661 [chloroplast] + 0.0112498 prot_G01666 [chloroplast] + 0.00150243 prot_P56781 [chloroplast] + 0.0025454 prot_P56782 [chloroplast] + 0.00239724 prot_P56790 [chloroplast] + 0.00163125 prot_P60129 [chloroplast] + 0.00139477 prot_P61839 [chloroplast] + 0.00161446 prot_P62095 [chloroplast] + 0.00152104 prot_P62100 [chloroplast] + 0.00138054 prot_P62109 [chloroplast] + 0.00172321 prot_P62113 [chloroplast] -> O2, oxygen [chloroplast] + 4 H+, proton [thylakoidLumen] + 2 Plastoquinol-9 [chloroplast]
   Genes: ATIshikawa_CG10200 and ATIshikawa_CG10250 and ATIshikawa_CG10300 and ATIshikawa_CG11170 and ATIshikawa_CG11340 and ATIshikawa_CG11470 and ATIshikawa_1G15610 and ATIshikawa_1G42930 and ATIshikawa_1G60460 and ATIshikawa_1G71010 and ATIshikawa_2G14360 and ATIshikawa_2G29790 and ATIshikawa_3G30240 and ATIshikawa_3G46160 and ATIshikawa_4G28850 and AtCg00070 and AtCg00080 and AtCg00220 and AtCg00300 and AtCg00550 and AtCg00560 and AtCg00570 and AtCg00690 and AtCg00700

982. photosystem II (PSII_h_EXP_387), EC 1.10.3.9
   2 H2O, water [chloroplast] + 4 H+, proton [chloroplast] + 4 Photon [chloroplast] + 2 Plastoquinone-9 [chloroplast] + 0.00586738 prot_G00210 [chloroplast] + 0.00847227 prot_G00221 [chloroplast] + 0.0043989 prot_G00256 [chloroplast] + 0.00851752 prot_G00338 [chloroplast] + 0.00354605 prot_G00504 [chloroplast] + 0.00411388 prot_G00621 [chloroplast] + 0.00334461 prot_G00713 [chloroplast] + 0.0106049 prot_G00799 [chloroplast] + 0.00721216 prot_G01132 [chloroplast] + 0.0170967 prot_G01548 [chloroplast] + 0.0118793 prot_G01573 [chloroplast] + 0.0033811 prot_G01624 [chloroplast] + 0.00330264 prot_G01630 [chloroplast] + 0.0254391 prot_G01638 [chloroplast] + 0.0112498 prot_G01666 [chloroplast] + 0.00150243 prot_P56781 [chloroplast] + 0.0025454 prot_P56782 [chloroplast] + 0.00239724 prot_P56790 [chloroplast] + 0.00163125 prot_P60129 [chloroplast] + 0.00139477 prot_P61839 [chloroplast] + 0.00161446 prot_P62095 [chloroplast] + 0.00152104 prot_P62100 [chloroplast] + 0.00138054 prot_P62109 [chloroplast] + 0.00172321 prot_P62113 [chloroplast] -> O2, oxygen [chloroplast] + 4 H+, proton [thylakoidLumen] + 2 Plastoquinol-9 [chloroplast]
   Genes: ATIshikawa_CG10200 and ATIshikawa_CG10250 and ATIshikawa_CG10440 and ATIshikawa_CG11170 and ATIshikawa_CG11190 and ATIshikawa_CG11460 and ATIshikawa_1G15610 and ATIshikawa_1G42930 and ATIshikawa_1G60460 and ATIshikawa_1G71010 and ATIshikawa_2G14360 and ATIshikawa_2G29790 and ATIshikawa_3G30240 and ATIshikawa_3G46160 and ATIshikawa_4G28850 and AtCg00070 and AtCg00080 and AtCg00220 and AtCg00300 and AtCg00550 and AtCg00560 and AtCg00570 and AtCg00690 and AtCg00700

983. photosystem II (PSII_h_EXP_388), EC 1.10.3.9
   2 H2O, water [chloroplast] + 4 H+, proton [chloroplast] + 4 Photon [chloroplast] + 2 Plastoquinone-9 [chloroplast] + 0.00586738 prot_G00210 [chloroplast] + 0.00847227 prot_G00221 [chloroplast] + 0.0043989 prot_G00256 [chloroplast] + 0.00851752 prot_G00338 [chloroplast] + 0.00354605 prot_G00504 [chloroplast] + 0.00411388 prot_G00621 [chloroplast] + 0.00334461 prot_G00713 [chloroplast] + 0.0106049 prot_G00799 [chloroplast] + 0.00721216 prot_G01132 [chloroplast] + 0.0033811 prot_G01571 [chloroplast] + 0.0118793 prot_G01573 [chloroplast] + 0.00330264 prot_G01630 [chloroplast] + 0.0254391 prot_G01638 [chloroplast] + 0.0112498 prot_G01666 [chloroplast] + 0.0170967 prot_G01700 [chloroplast] + 0.00150243 prot_P56781 [chloroplast] + 0.0025454 prot_P56782 [chloroplast] + 0.00239724 prot_P56790 [chloroplast] + 0.00163125 prot_P60129 [chloroplast] + 0.00139477 prot_P61839 [chloroplast] + 0.00161446 prot_P62095 [chloroplast] + 0.00152104 prot_P62100 [chloroplast] + 0.00138054 prot_P62109 [chloroplast] + 0.00172321 prot_P62113 [chloroplast] -> O2, oxygen [chloroplast] + 4 H+, proton [thylakoidLumen] + 2 Plastoquinol-9 [chloroplast]
   Genes: ATIshikawa_CG10200 and ATIshikawa_CG10250 and ATIshikawa_CG10440 and ATIshikawa_CG11170 and ATIshikawa_CG11180 and ATIshikawa_CG11470 and ATIshikawa_1G15610 and ATIshikawa_1G42930 and ATIshikawa_1G60460 and ATIshikawa_1G71010 and ATIshikawa_2G14360 and ATIshikawa_2G29790 and ATIshikawa_3G30240 and ATIshikawa_3G46160 and ATIshikawa_4G28850 and AtCg00070 and AtCg00080 and AtCg00220 and AtCg00300 and AtCg00550 and AtCg00560 and AtCg00570 and AtCg00690 and AtCg00700

984. photosystem II (PSII_h_EXP_389), EC 1.10.3.9
   2 H2O, water [chloroplast] + 4 H+, proton [chloroplast] + 4 Photon [chloroplast] + 2 Plastoquinone-9 [chloroplast] + 0.00586738 prot_G00210 [chloroplast] + 0.00847227 prot_G00221 [chloroplast] + 0.0043989 prot_G00256 [chloroplast] + 0.00851752 prot_G00338 [chloroplast] + 0.00354605 prot_G00504 [chloroplast] + 0.00411388 prot_G00621 [chloroplast] + 0.00334461 prot_G00713 [chloroplast] + 0.0106049 prot_G00799 [chloroplast] + 0.00721216 prot_G01132 [chloroplast] + 0.00330264 prot_G01630 [chloroplast] + 0.0170967 prot_G01661 [chloroplast] + 0.0112498 prot_G01666 [chloroplast] + 0.0118793 prot_G01703 [chloroplast] + 0.0033811 prot_G01706 [chloroplast] + 0.0254697 prot_G01707 [chloroplast] + 0.00150243 prot_P56781 [chloroplast] + 0.0025454 prot_P56782 [chloroplast] + 0.00239724 prot_P56790 [chloroplast] + 0.00163125 prot_P60129 [chloroplast] + 0.00139477 prot_P61839 [chloroplast] + 0.00161446 prot_P62095 [chloroplast] + 0.00152104 prot_P62100 [chloroplast] + 0.00138054 prot_P62109 [chloroplast] + 0.00172321 prot_P62113 [chloroplast] -> O2, oxygen [chloroplast] + 4 H+, proton [thylakoidLumen] + 2 Plastoquinol-9 [chloroplast]
   Genes: ATIshikawa_CG10140 and ATIshikawa_CG10200 and ATIshikawa_CG10510 and ATIshikawa_CG11170 and ATIshikawa_CG11340 and ATIshikawa_CG11350 and ATIshikawa_1G15610 and ATIshikawa_1G42930 and ATIshikawa_1G60460 and ATIshikawa_1G71010 and ATIshikawa_2G14360 and ATIshikawa_2G29790 and ATIshikawa_3G30240 and ATIshikawa_3G46160 and ATIshikawa_4G28850 and AtCg00070 and AtCg00080 and AtCg00220 and AtCg00300 and AtCg00550 and AtCg00560 and AtCg00570 and AtCg00690 and AtCg00700

985. photosystem II (PSII_h_EXP_39), EC 1.10.3.9
   2 H2O, water [chloroplast] + 4 H+, proton [chloroplast] + 4 Photon [chloroplast] + 2 Plastoquinone-9 [chloroplast] + 0.00586738 prot_G00210 [chloroplast] + 0.00847227 prot_G00221 [chloroplast] + 0.0043989 prot_G00256 [chloroplast] + 0.00851752 prot_G00338 [chloroplast] + 0.00354605 prot_G00504 [chloroplast] + 0.00411388 prot_G00621 [chloroplast] + 0.00334461 prot_G00713 [chloroplast] + 0.00721216 prot_G01132 [chloroplast] + 0.0106338 prot_G01526 [chloroplast] + 0.0263364 prot_G01553 [chloroplast] + 0.00330264 prot_G01630 [chloroplast] + 0.0112498 prot_G01666 [chloroplast] + 0.0170967 prot_G01700 [chloroplast] + 0.0118793 prot_G01703 [chloroplast] + 0.0033811 prot_G01706 [chloroplast] + 0.00150243 prot_P56781 [chloroplast] + 0.0025454 prot_P56782 [chloroplast] + 0.00239724 prot_P56790 [chloroplast] + 0.00163125 prot_P60129 [chloroplast] + 0.00139477 prot_P61839 [chloroplast] + 0.00161446 prot_P62095 [chloroplast] + 0.00152104 prot_P62100 [chloroplast] + 0.00138054 prot_P62109 [chloroplast] + 0.00172321 prot_P62113 [chloroplast] -> O2, oxygen [chloroplast] + 4 H+, proton [thylakoidLumen] + 2 Plastoquinol-9 [chloroplast]
   Genes: ATIshikawa_CG10140 and ATIshikawa_CG10200 and ATIshikawa_CG10790 and ATIshikawa_CG11170 and ATIshikawa_CG11180 and ATIshikawa_CG11350 and ATIshikawa_1G15610 and ATIshikawa_1G42930 and ATIshikawa_1G60460 and ATIshikawa_1G71010 and ATIshikawa_2G14360 and ATIshikawa_2G29790 and ATIshikawa_3G30240 and ATIshikawa_4G28850 and ATIshikawa_5G64990 and AtCg00070 and AtCg00080 and AtCg00220 and AtCg00300 and AtCg00550 and AtCg00560 and AtCg00570 and AtCg00690 and AtCg00700

986. photosystem II (PSII_h_EXP_390), EC 1.10.3.9
   2 H2O, water [chloroplast] + 4 H+, proton [chloroplast] + 4 Photon [chloroplast] + 2 Plastoquinone-9 [chloroplast] + 0.00586738 prot_G00210 [chloroplast] + 0.00847227 prot_G00221 [chloroplast] + 0.0043989 prot_G00256 [chloroplast] + 0.00851752 prot_G00338 [chloroplast] + 0.00354605 prot_G00504 [chloroplast] + 0.00411388 prot_G00621 [chloroplast] + 0.00334461 prot_G00713 [chloroplast] + 0.0106049 prot_G00799 [chloroplast] + 0.00721216 prot_G01132 [chloroplast] + 0.0118793 prot_G01577 [chloroplast] + 0.00330264 prot_G01630 [chloroplast] + 0.0254697 prot_G01643 [chloroplast] + 0.0170967 prot_G01661 [chloroplast] + 0.0112498 prot_G01666 [chloroplast] + 0.0033811 prot_G01706 [chloroplast] + 0.00150243 prot_P56781 [chloroplast] + 0.0025454 prot_P56782 [chloroplast] + 0.00239724 prot_P56790 [chloroplast] + 0.00163125 prot_P60129 [chloroplast] + 0.00139477 prot_P61839 [chloroplast] + 0.00161446 prot_P62095 [chloroplast] + 0.00152104 prot_P62100 [chloroplast] + 0.00138054 prot_P62109 [chloroplast] + 0.00172321 prot_P62113 [chloroplast] -> O2, oxygen [chloroplast] + 4 H+, proton [thylakoidLumen] + 2 Plastoquinol-9 [chloroplast]
   Genes: ATIshikawa_CG10010 and ATIshikawa_CG10200 and ATIshikawa_CG10640 and ATIshikawa_CG11170 and ATIshikawa_CG11340 and ATIshikawa_CG11350 and ATIshikawa_1G15610 and ATIshikawa_1G42930 and ATIshikawa_1G60460 and ATIshikawa_1G71010 and ATIshikawa_2G14360 and ATIshikawa_2G29790 and ATIshikawa_3G30240 and ATIshikawa_3G46160 and ATIshikawa_4G28850 and AtCg00070 and AtCg00080 and AtCg00220 and AtCg00300 and AtCg00550 and AtCg00560 and AtCg00570 and AtCg00690 and AtCg00700

987. photosystem II (PSII_h_EXP_391), EC 1.10.3.9
   2 H2O, water [chloroplast] + 4 H+, proton [chloroplast] + 4 Photon [chloroplast] + 2 Plastoquinone-9 [chloroplast] + 0.00586738 prot_G00210 [chloroplast] + 0.00847227 prot_G00221 [chloroplast] + 0.0043989 prot_G00256 [chloroplast] + 0.00851752 prot_G00338 [chloroplast] + 0.00354605 prot_G00504 [chloroplast] + 0.00411388 prot_G00621 [chloroplast] + 0.00334461 prot_G00713 [chloroplast] + 0.0106049 prot_G00799 [chloroplast] + 0.00721216 prot_G01132 [chloroplast] + 0.0263364 prot_G01553 [chloroplast] + 0.0118793 prot_G01577 [chloroplast] + 0.0033811 prot_G01624 [chloroplast] + 0.00330264 prot_G01630 [chloroplast] + 0.0170967 prot_G01661 [chloroplast] + 0.0112498 prot_G01666 [chloroplast] + 0.00150243 prot_P56781 [chloroplast] + 0.0025454 prot_P56782 [chloroplast] + 0.00239724 prot_P56790 [chloroplast] + 0.00163125 prot_P60129 [chloroplast] + 0.00139477 prot_P61839 [chloroplast] + 0.00161446 prot_P62095 [chloroplast] + 0.00152104 prot_P62100 [chloroplast] + 0.00138054 prot_P62109 [chloroplast] + 0.00172321 prot_P62113 [chloroplast] -> O2, oxygen [chloroplast] + 4 H+, proton [thylakoidLumen] + 2 Plastoquinol-9 [chloroplast]
   Genes: ATIshikawa_CG10010 and ATIshikawa_CG10200 and ATIshikawa_CG10790 and ATIshikawa_CG11170 and ATIshikawa_CG11190 and ATIshikawa_CG11340 and ATIshikawa_1G15610 and ATIshikawa_1G42930 and ATIshikawa_1G60460 and ATIshikawa_1G71010 and ATIshikawa_2G14360 and ATIshikawa_2G29790 and ATIshikawa_3G30240 and ATIshikawa_3G46160 and ATIshikawa_4G28850 and AtCg00070 and AtCg00080 and AtCg00220 and AtCg00300 and AtCg00550 and AtCg00560 and AtCg00570 and AtCg00690 and AtCg00700

988. photosystem II (PSII_h_EXP_392), EC 1.10.3.9
   2 H2O, water [chloroplast] + 4 H+, proton [chloroplast] + 4 Photon [chloroplast] + 2 Plastoquinone-9 [chloroplast] + 0.00586738 prot_G00210 [chloroplast] + 0.00847227 prot_G00221 [chloroplast] + 0.0043989 prot_G00256 [chloroplast] + 0.00851752 prot_G00338 [chloroplast] + 0.00354605 prot_G00504 [chloroplast] + 0.00411388 prot_G00621 [chloroplast] + 0.00334461 prot_G00713 [chloroplast] + 0.0106049 prot_G00799 [chloroplast] + 0.00721216 prot_G01132 [chloroplast] + 0.0263364 prot_G01553 [chloroplast] + 0.0118793 prot_G01577 [chloroplast] + 0.00330264 prot_G01630 [chloroplast] + 0.0112498 prot_G01666 [chloroplast] + 0.0170967 prot_G01700 [chloroplast] + 0.0033811 prot_G01706 [chloroplast] + 0.00150243 prot_P56781 [chloroplast] + 0.0025454 prot_P56782 [chloroplast] + 0.00239724 prot_P56790 [chloroplast] + 0.00163125 prot_P60129 [chloroplast] + 0.00139477 prot_P61839 [chloroplast] + 0.00161446 prot_P62095 [chloroplast] + 0.00152104 prot_P62100 [chloroplast] + 0.00138054 prot_P62109 [chloroplast] + 0.00172321 prot_P62113 [chloroplast] -> O2, oxygen [chloroplast] + 4 H+, proton [thylakoidLumen] + 2 Plastoquinol-9 [chloroplast]
   Genes: ATIshikawa_CG10010 and ATIshikawa_CG10200 and ATIshikawa_CG10790 and ATIshikawa_CG11170 and ATIshikawa_CG11180 and ATIshikawa_CG11350 and ATIshikawa_1G15610 and ATIshikawa_1G42930 and ATIshikawa_1G60460 and ATIshikawa_1G71010 and ATIshikawa_2G14360 and ATIshikawa_2G29790 and ATIshikawa_3G30240 and ATIshikawa_3G46160 and ATIshikawa_4G28850 and AtCg00070 and AtCg00080 and AtCg00220 and AtCg00300 and AtCg00550 and AtCg00560 and AtCg00570 and AtCg00690 and AtCg00700

989. photosystem II (PSII_h_EXP_393), EC 1.10.3.9
   2 H2O, water [chloroplast] + 4 H+, proton [chloroplast] + 4 Photon [chloroplast] + 2 Plastoquinone-9 [chloroplast] + 0.00586738 prot_G00210 [chloroplast] + 0.00847227 prot_G00221 [chloroplast] + 0.0043989 prot_G00256 [chloroplast] + 0.00851752 prot_G00338 [chloroplast] + 0.00354605 prot_G00504 [chloroplast] + 0.00411388 prot_G00621 [chloroplast] + 0.00334461 prot_G00713 [chloroplast] + 0.0106049 prot_G00799 [chloroplast] + 0.00721216 prot_G01132 [chloroplast] + 0.0170967 prot_G01548 [chloroplast] + 0.0118793 prot_G01577 [chloroplast] + 0.00330264 prot_G01630 [chloroplast] + 0.0112498 prot_G01666 [chloroplast] + 0.0033811 prot_G01706 [chloroplast] + 0.0254697 prot_G01707 [chloroplast] + 0.00150243 prot_P56781 [chloroplast] + 0.0025454 prot_P56782 [chloroplast] + 0.00239724 prot_P56790 [chloroplast] + 0.00163125 prot_P60129 [chloroplast] + 0.00139477 prot_P61839 [chloroplast] + 0.00161446 prot_P62095 [chloroplast] + 0.00152104 prot_P62100 [chloroplast] + 0.00138054 prot_P62109 [chloroplast] + 0.00172321 prot_P62113 [chloroplast] -> O2, oxygen [chloroplast] + 4 H+, proton [thylakoidLumen] + 2 Plastoquinol-9 [chloroplast]
   Genes: ATIshikawa_CG10010 and ATIshikawa_CG10200 and ATIshikawa_CG10510 and ATIshikawa_CG11170 and ATIshikawa_CG11350 and ATIshikawa_CG11460 and ATIshikawa_1G15610 and ATIshikawa_1G42930 and ATIshikawa_1G60460 and ATIshikawa_1G71010 and ATIshikawa_2G14360 and ATIshikawa_2G29790 and ATIshikawa_3G30240 and ATIshikawa_3G46160 and ATIshikawa_4G28850 and AtCg00070 and AtCg00080 and AtCg00220 and AtCg00300 and AtCg00550 and AtCg00560 and AtCg00570 and AtCg00690 and AtCg00700

990. photosystem II (PSII_h_EXP_394), EC 1.10.3.9
   2 H2O, water [chloroplast] + 4 H+, proton [chloroplast] + 4 Photon [chloroplast] + 2 Plastoquinone-9 [chloroplast] + 0.00586738 prot_G00210 [chloroplast] + 0.00847227 prot_G00221 [chloroplast] + 0.0043989 prot_G00256 [chloroplast] + 0.00851752 prot_G00338 [chloroplast] + 0.00354605 prot_G00504 [chloroplast] + 0.00411388 prot_G00621 [chloroplast] + 0.00334461 prot_G00713 [chloroplast] + 0.0106049 prot_G00799 [chloroplast] + 0.00721216 prot_G01132 [chloroplast] + 0.0033811 prot_G01571 [chloroplast] + 0.0118793 prot_G01577 [chloroplast] + 0.00330264 prot_G01630 [chloroplast] + 0.0170967 prot_G01661 [chloroplast] + 0.0112498 prot_G01666 [chloroplast] + 0.0254697 prot_G01707 [chloroplast] + 0.00150243 prot_P56781 [chloroplast] + 0.0025454 prot_P56782 [chloroplast] + 0.00239724 prot_P56790 [chloroplast] + 0.00163125 prot_P60129 [chloroplast] + 0.00139477 prot_P61839 [chloroplast] + 0.00161446 prot_P62095 [chloroplast] + 0.00152104 prot_P62100 [chloroplast] + 0.00138054 prot_P62109 [chloroplast] + 0.00172321 prot_P62113 [chloroplast] -> O2, oxygen [chloroplast] + 4 H+, proton [thylakoidLumen] + 2 Plastoquinol-9 [chloroplast]
   Genes: ATIshikawa_CG10010 and ATIshikawa_CG10200 and ATIshikawa_CG10510 and ATIshikawa_CG11170 and ATIshikawa_CG11340 and ATIshikawa_CG11470 and ATIshikawa_1G15610 and ATIshikawa_1G42930 and ATIshikawa_1G60460 and ATIshikawa_1G71010 and ATIshikawa_2G14360 and ATIshikawa_2G29790 and ATIshikawa_3G30240 and ATIshikawa_3G46160 and ATIshikawa_4G28850 and AtCg00070 and AtCg00080 and AtCg00220 and AtCg00300 and AtCg00550 and AtCg00560 and AtCg00570 and AtCg00690 and AtCg00700

991. photosystem II (PSII_h_EXP_395), EC 1.10.3.9
   2 H2O, water [chloroplast] + 4 H+, proton [chloroplast] + 4 Photon [chloroplast] + 2 Plastoquinone-9 [chloroplast] + 0.00586738 prot_G00210 [chloroplast] + 0.00847227 prot_G00221 [chloroplast] + 0.0043989 prot_G00256 [chloroplast] + 0.00851752 prot_G00338 [chloroplast] + 0.00354605 prot_G00504 [chloroplast] + 0.00411388 prot_G00621 [chloroplast] + 0.00334461 prot_G00713 [chloroplast] + 0.0106049 prot_G00799 [chloroplast] + 0.00721216 prot_G01132 [chloroplast] + 0.0033811 prot_G01624 [chloroplast] + 0.00330264 prot_G01630 [chloroplast] + 0.0254697 prot_G01643 [chloroplast] + 0.0170967 prot_G01661 [chloroplast] + 0.0112498 prot_G01666 [chloroplast] + 0.0118793 prot_G01703 [chloroplast] + 0.00150243 prot_P56781 [chloroplast] + 0.0025454 prot_P56782 [chloroplast] + 0.00239724 prot_P56790 [chloroplast] + 0.00163125 prot_P60129 [chloroplast] + 0.00139477 prot_P61839 [chloroplast] + 0.00161446 prot_P62095 [chloroplast] + 0.00152104 prot_P62100 [chloroplast] + 0.00138054 prot_P62109 [chloroplast] + 0.00172321 prot_P62113 [chloroplast] -> O2, oxygen [chloroplast] + 4 H+, proton [thylakoidLumen] + 2 Plastoquinol-9 [chloroplast]
   Genes: ATIshikawa_CG10140 and ATIshikawa_CG10200 and ATIshikawa_CG10640 and ATIshikawa_CG11170 and ATIshikawa_CG11190 and ATIshikawa_CG11340 and ATIshikawa_1G15610 and ATIshikawa_1G42930 and ATIshikawa_1G60460 and ATIshikawa_1G71010 and ATIshikawa_2G14360 and ATIshikawa_2G29790 and ATIshikawa_3G30240 and ATIshikawa_3G46160 and ATIshikawa_4G28850 and AtCg00070 and AtCg00080 and AtCg00220 and AtCg00300 and AtCg00550 and AtCg00560 and AtCg00570 and AtCg00690 and AtCg00700